A KEGG organism pathway
Organism: Helicobacter pylori HPAG1 (Prokaryotes > Bacteria > Campylobacterota > Helicobacter)
Genes are placed on KEGG's reference pathway by orthology. The organism may not use every step.

Reactions:
  UDP-alpha-D-galactose <=> UDP-glucose. UDP-glucose <=> UDP-alpha-D-galactose (R00291, EC 5.1.3.2). Catalysed by UDP-glucose 4-epimerase: HPAG1_1033.
  alpha-D-Glucose <=> alpha-D-Glucose 6-phosphate. ATP + alpha-D-Glucose <=> ADP + alpha-D-Glucose 6-phosphate (R01786, EC 2.7.1.2). Catalysed by glucokinase: HPAG1_1041.
  D-Glucose 1-phosphate <=> UDP-glucose. UTP + D-Glucose 1-phosphate <=> Diphosphate + UDP-glucose (R00289, EC 2.7.7.9). Catalysed by UTP--glucose-1-phosphate uridylyltransferase: HPAG1_0631.
  D-Glucose 1-phosphate <=> alpha-D-Glucose 6-phosphate (R00959, EC 5.4.2.2). Catalysed by phosphomannomutase / phosphoglucomutase: HPAG1_1219.

Compounds on the reference map, across all species:
UDP-glucose; D-Glucose; UDP-alpha-D-galactose; D-Fructose 6-phosphate; Sucrose; D-Fructose; D-Glucose 1-phosphate; Glycerone phosphate; Glycerol; D-Glyceraldehyde 3-phosphate; D-Galactose; myo-Inositol; D-Mannose; Lactose; alpha-D-Glucose; alpha-D-Galactose 1-phosphate; Raffinose; D-Glyceraldehyde; alpha-D-Glucose 6-phosphate; D-Sorbitol; D-Tagatose; D-Galactonate; alpha-D-Galactose; D-Tagatose 6-phosphate; D-Galactose 6-phosphate; N-Acetyl-D-galactosamine; 2-Dehydro-3-deoxy-D-galactonate; alpha-D-Galactosyl-(1->3)-1D-myo-inositol; 2-Dehydro-3-deoxy-6-phospho-D-galactonate; Stachyose; Galactitol; D-Galactosamine; D-Galactono-1,5-lactone; D-Galactono-1,4-lactone; UDP-alpha-D-galactofuranose; D-Tagatose 1,6-bisphosphate; Lactose 6'-phosphate; Melibiitol; Epimelibiose; 3-beta-D-Galactosyl-sn-glycerol; Melibiose; D-Gal alpha 1->6D-Gal alpha 1->6D-Glucose; Galactan; Galactitol 1-phosphate; N-Acetyl-D-galactosamine 6-phosphate; D-Galactosamine 6-phosphate

This pathway is Galactose metabolism - Helicobacter pylori HPAG1.
KEGG pathway hpa00052
Class: Metabolism > Carbohydrate metabolism

Related pathways:
  Glycolysis / Gluconeogenesis; Pentose phosphate pathway; Pentose and glucuronate interconversions; Fructose and mannose metabolism; Amino sugar and nucleotide sugar metabolism
